SRR9274702.asm1 (Gibbons-Lab/2021_microbiome_course_data): Cell Wall/Membrane/Envelope Metabolism
Organism: an organism or community that the file does not name
3 reactions and 2 genes.
The model file names no subsystems; reactions are grouped by the subsystem or pathway that their identifiers have in BiGG, VMH, KEGG or MetaCyc, so a group may be only a fragment of its pathway.

reaction | equation | compartment | EC | gene rule | PMID
UAGDP_1: UDP-N-acetylglucosamine diphosphorylase | N-Acetyl-D-glucosamine 1-phosphate + UTP + H+ -> Diphosphate + UDP-N-acetyl-D-glucosamine | cytosol | - | k141_53_188 | -
UAGCVT_1: UDP-N-acetylglucosamine 1-carboxyvinyltransferase | Phosphoenolpyruvate + UDP-N-acetyl-D-glucosamine -> Phosphate + UDP-N-acetyl-3-O-(1-carboxyvinyl)-D-glucosamine | cytosol | - | k141_9_21 | -
UAGPT2_1: UDP-N-acetylglucosamine-N-acetylmuramyl-(pentapeptide)pyrophosphoryl-undecaprenol N-acetylglucosamine transferase | Undecaprenyl-diphospho-N-acetylmuramoyl-L-alanyl-gamma-D-glutamyl-L-lysyl-D-alanyl-D-alanine + UDP-N-acetyl-D-glucosamine <-> Undecaprenyl-diphospho-N-acetylmuramoyl-(N-acetylglucosamine)-L-alanyl-gamma-D-glutamyl-L-lysyl-D-alanyl-D-alanine + UDP + H+ | cytosol | - | - | -

Genes: k141_9_21, k141_53_188